6-hydroxymethyl-dihydropterin diphosphate biosynthesis I in an organism or community that the file does not name
Subsystem of ViNE_precursor (diCenzo-GC/ViNE_Reconstruction), a genome-scale metabolic model of an organism or community that the file does not name. It holds 40 reactions and 49 genes.

reaction | equation | compartment | EC | gene rule | PMID
Leave_GTP-CYCLOHYDRO-I-RXN_C: GTP cyclohydrolase I | Leave_WATER + Leave_GTP => Leave_PROTON + Leave_FORMATE + Leave_DIHYDRONEOPTERIN-P3 | C | - | Leave_MtrunA17Chr8g0341821 or Leave_MtrunA17Chr7g0235071 or Leave_MtrunA17Chr8g0339291 | -
Leave_H2NEOPTERINP3PYROPHOSPHOHYDRO-RXN_C: H2NEOPTERINP3PYROPHOSPHOHYDRO-RXN | Leave_WATER + Leave_DIHYDRONEOPTERIN-P3 => Leave_PROTON + Leave_PPI + Leave_DIHYDRONEOPTERIN-P | C | - | - | -
Leave_DIHYDRONEOPTERIN-MONO-P-DEPHOS-RXN_C: DIHYDRONEOPTERIN-MONO-P-DEPHOS-RXN | Leave_WATER + Leave_DIHYDRONEOPTERIN-P => Leave_Pi + Leave_DIHYDRO-NEO-PTERIN | C | - | - | -
Leave_H2NEOPTERINALDOL-RXN_C: dihydroneopterin aldolase | Leave_DIHYDRO-NEO-PTERIN => Leave_GLYCOLALDEHYDE + Leave_AMINO-OH-HYDROXYMETHYL-DIHYDROPTERIDINE | C | - | Leave_MtrunA17Chr2g0322821 or Leave_MtrunA17Chr7g0267691 or Leave_MtrunA17Chr7g0267661 or Leave_MtrunA17Chr7g0267651 | -
Leave_H2PTERIDINEPYROPHOSPHOKIN-RXN_M: 2-amino-4-hydroxy-6-hydroxymethyldihydropteridine diphosphokinase | Leave_ATP + Leave_AMINO-OH-HYDROXYMETHYL-DIHYDROPTERIDINE => Leave_PROTON + Leave_AMP + Leave_DIHYDROPTERIN-CH2OH-PP | M | - | - | -
Root_GTP-CYCLOHYDRO-I-RXN_C: GTP cyclohydrolase I | Root_WATER + Root_GTP => Root_PROTON + Root_FORMATE + Root_DIHYDRONEOPTERIN-P3 | C | - | Root_MtrunA17Chr8g0341821 or Root_MtrunA17Chr7g0235071 or Root_MtrunA17Chr8g0339291 | -
Root_H2NEOPTERINP3PYROPHOSPHOHYDRO-RXN_C: H2NEOPTERINP3PYROPHOSPHOHYDRO-RXN | Root_WATER + Root_DIHYDRONEOPTERIN-P3 => Root_PROTON + Root_PPI + Root_DIHYDRONEOPTERIN-P | C | - | - | -
Root_DIHYDRONEOPTERIN-MONO-P-DEPHOS-RXN_C: DIHYDRONEOPTERIN-MONO-P-DEPHOS-RXN | Root_WATER + Root_DIHYDRONEOPTERIN-P => Root_Pi + Root_DIHYDRO-NEO-PTERIN | C | - | - | -
Root_H2NEOPTERINALDOL-RXN_C: dihydroneopterin aldolase | Root_DIHYDRO-NEO-PTERIN => Root_GLYCOLALDEHYDE + Root_AMINO-OH-HYDROXYMETHYL-DIHYDROPTERIDINE | C | - | Root_MtrunA17Chr2g0322821 or Root_MtrunA17Chr7g0267691 or Root_MtrunA17Chr7g0267661 or Root_MtrunA17Chr7g0267651 | -
Root_H2PTERIDINEPYROPHOSPHOKIN-RXN_M: 2-amino-4-hydroxy-6-hydroxymethyldihydropteridine diphosphokinase | Root_ATP + Root_AMINO-OH-HYDROXYMETHYL-DIHYDROPTERIDINE => Root_PROTON + Root_AMP + Root_DIHYDROPTERIN-CH2OH-PP | M | - | - | -
NoduleI_GTP-CYCLOHYDRO-I-RXN_C: GTP cyclohydrolase I | NoduleI_WATER + NoduleI_GTP => NoduleI_PROTON + NoduleI_FORMATE + NoduleI_DIHYDRONEOPTERIN-P3 | C | - | NoduleI_MtrunA17Chr8g0341821 or NoduleI_MtrunA17Chr7g0235071 or NoduleI_MtrunA17Chr8g0339291 | -
NoduleI_H2NEOPTERINP3PYROPHOSPHOHYDRO-RXN_C: H2NEOPTERINP3PYROPHOSPHOHYDRO-RXN | NoduleI_WATER + NoduleI_DIHYDRONEOPTERIN-P3 => NoduleI_PROTON + NoduleI_PPI + NoduleI_DIHYDRONEOPTERIN-P | C | - | - | -
NoduleI_DIHYDRONEOPTERIN-MONO-P-DEPHOS-RXN_C: DIHYDRONEOPTERIN-MONO-P-DEPHOS-RXN | NoduleI_WATER + NoduleI_DIHYDRONEOPTERIN-P => NoduleI_Pi + NoduleI_DIHYDRO-NEO-PTERIN | C | - | - | -
NoduleI_H2NEOPTERINALDOL-RXN_C: dihydroneopterin aldolase | NoduleI_DIHYDRO-NEO-PTERIN => NoduleI_GLYCOLALDEHYDE + NoduleI_AMINO-OH-HYDROXYMETHYL-DIHYDROPTERIDINE | C | - | NoduleI_MtrunA17Chr2g0322821 or NoduleI_MtrunA17Chr7g0267691 or NoduleI_MtrunA17Chr7g0267661 or NoduleI_MtrunA17Chr7g0267651 | -
NoduleI_H2PTERIDINEPYROPHOSPHOKIN-RXN_C: 2-amino-4-hydroxy-6-hydroxymethyldihydropteridine diphosphokinase | NoduleI_ATP + NoduleI_AMINO-OH-HYDROXYMETHYL-DIHYDROPTERIDINE => NoduleI_PROTON + NoduleI_AMP + NoduleI_DIHYDROPTERIN-CH2OH-PP | C | - | - | -
NoduleI_H2PTERIDINEPYROPHOSPHOKIN-RXN_M: 2-amino-4-hydroxy-6-hydroxymethyldihydropteridine diphosphokinase | NoduleI_ATP + NoduleI_AMINO-OH-HYDROXYMETHYL-DIHYDROPTERIDINE => NoduleI_PROTON + NoduleI_AMP + NoduleI_DIHYDROPTERIN-CH2OH-PP | M | - | - | -
NoduleIId_GTP-CYCLOHYDRO-I-RXN_C: GTP cyclohydrolase I | NoduleIId_WATER + NoduleIId_GTP => NoduleIId_PROTON + NoduleIId_FORMATE + NoduleIId_DIHYDRONEOPTERIN-P3 | C | - | NoduleIId_MtrunA17Chr8g0341821 or NoduleIId_MtrunA17Chr7g0235071 or NoduleIId_MtrunA17Chr8g0339291 | -
NoduleIId_H2NEOPTERINP3PYROPHOSPHOHYDRO-RXN_C: H2NEOPTERINP3PYROPHOSPHOHYDRO-RXN | NoduleIId_WATER + NoduleIId_DIHYDRONEOPTERIN-P3 => NoduleIId_PROTON + NoduleIId_PPI + NoduleIId_DIHYDRONEOPTERIN-P | C | - | - | -
NoduleIId_DIHYDRONEOPTERIN-MONO-P-DEPHOS-RXN_C: DIHYDRONEOPTERIN-MONO-P-DEPHOS-RXN | NoduleIId_WATER + NoduleIId_DIHYDRONEOPTERIN-P => NoduleIId_Pi + NoduleIId_DIHYDRO-NEO-PTERIN | C | - | - | -
NoduleIId_H2NEOPTERINALDOL-RXN_C: dihydroneopterin aldolase | NoduleIId_DIHYDRO-NEO-PTERIN => NoduleIId_GLYCOLALDEHYDE + NoduleIId_AMINO-OH-HYDROXYMETHYL-DIHYDROPTERIDINE | C | - | NoduleIId_MtrunA17Chr2g0322821 or NoduleIId_MtrunA17Chr7g0267691 or NoduleIId_MtrunA17Chr7g0267661 or NoduleIId_MtrunA17Chr7g0267651 | -
NoduleIId_H2PTERIDINEPYROPHOSPHOKIN-RXN_C: 2-amino-4-hydroxy-6-hydroxymethyldihydropteridine diphosphokinase | NoduleIId_ATP + NoduleIId_AMINO-OH-HYDROXYMETHYL-DIHYDROPTERIDINE => NoduleIId_PROTON + NoduleIId_AMP + NoduleIId_DIHYDROPTERIN-CH2OH-PP | C | - | - | -
NoduleIId_H2PTERIDINEPYROPHOSPHOKIN-RXN_M: 2-amino-4-hydroxy-6-hydroxymethyldihydropteridine diphosphokinase | NoduleIId_ATP + NoduleIId_AMINO-OH-HYDROXYMETHYL-DIHYDROPTERIDINE => NoduleIId_PROTON + NoduleIId_AMP + NoduleIId_DIHYDROPTERIN-CH2OH-PP | M | - | - | -
NoduleIIp_GTP-CYCLOHYDRO-I-RXN_C: GTP cyclohydrolase I | NoduleIIp_WATER + NoduleIIp_GTP => NoduleIIp_PROTON + NoduleIIp_FORMATE + NoduleIIp_DIHYDRONEOPTERIN-P3 | C | - | NoduleIIp_MtrunA17Chr8g0341821 or NoduleIIp_MtrunA17Chr7g0235071 or NoduleIIp_MtrunA17Chr8g0339291 | -
NoduleIIp_H2NEOPTERINP3PYROPHOSPHOHYDRO-RXN_C: H2NEOPTERINP3PYROPHOSPHOHYDRO-RXN | NoduleIIp_WATER + NoduleIIp_DIHYDRONEOPTERIN-P3 => NoduleIIp_PROTON + NoduleIIp_PPI + NoduleIIp_DIHYDRONEOPTERIN-P | C | - | - | -
NoduleIIp_DIHYDRONEOPTERIN-MONO-P-DEPHOS-RXN_C: DIHYDRONEOPTERIN-MONO-P-DEPHOS-RXN | NoduleIIp_WATER + NoduleIIp_DIHYDRONEOPTERIN-P => NoduleIIp_Pi + NoduleIIp_DIHYDRO-NEO-PTERIN | C | - | - | -
NoduleIIp_H2NEOPTERINALDOL-RXN_C: dihydroneopterin aldolase | NoduleIIp_DIHYDRO-NEO-PTERIN => NoduleIIp_GLYCOLALDEHYDE + NoduleIIp_AMINO-OH-HYDROXYMETHYL-DIHYDROPTERIDINE | C | - | NoduleIIp_MtrunA17Chr2g0322821 or NoduleIIp_MtrunA17Chr7g0267691 or NoduleIIp_MtrunA17Chr7g0267661 or NoduleIIp_MtrunA17Chr7g0267651 | -
NoduleIIp_H2PTERIDINEPYROPHOSPHOKIN-RXN_C: 2-amino-4-hydroxy-6-hydroxymethyldihydropteridine diphosphokinase | NoduleIIp_ATP + NoduleIIp_AMINO-OH-HYDROXYMETHYL-DIHYDROPTERIDINE => NoduleIIp_PROTON + NoduleIIp_AMP + NoduleIIp_DIHYDROPTERIN-CH2OH-PP | C | - | - | -
NoduleIIp_H2PTERIDINEPYROPHOSPHOKIN-RXN_M: 2-amino-4-hydroxy-6-hydroxymethyldihydropteridine diphosphokinase | NoduleIIp_ATP + NoduleIIp_AMINO-OH-HYDROXYMETHYL-DIHYDROPTERIDINE => NoduleIIp_PROTON + NoduleIIp_AMP + NoduleIIp_DIHYDROPTERIN-CH2OH-PP | M | - | - | -
NoduleIZ_GTP-CYCLOHYDRO-I-RXN_C: GTP cyclohydrolase I | NoduleIZ_WATER + NoduleIZ_GTP => NoduleIZ_PROTON + NoduleIZ_FORMATE + NoduleIZ_DIHYDRONEOPTERIN-P3 | C | - | NoduleIZ_MtrunA17Chr8g0341821 or NoduleIZ_MtrunA17Chr7g0235071 or NoduleIZ_MtrunA17Chr8g0339291 | -
NoduleIZ_H2NEOPTERINP3PYROPHOSPHOHYDRO-RXN_C: H2NEOPTERINP3PYROPHOSPHOHYDRO-RXN | NoduleIZ_WATER + NoduleIZ_DIHYDRONEOPTERIN-P3 => NoduleIZ_PROTON + NoduleIZ_PPI + NoduleIZ_DIHYDRONEOPTERIN-P | C | - | - | -
NoduleIZ_DIHYDRONEOPTERIN-MONO-P-DEPHOS-RXN_C: DIHYDRONEOPTERIN-MONO-P-DEPHOS-RXN | NoduleIZ_WATER + NoduleIZ_DIHYDRONEOPTERIN-P => NoduleIZ_Pi + NoduleIZ_DIHYDRO-NEO-PTERIN | C | - | - | -
NoduleIZ_H2NEOPTERINALDOL-RXN_C: dihydroneopterin aldolase | NoduleIZ_DIHYDRO-NEO-PTERIN => NoduleIZ_GLYCOLALDEHYDE + NoduleIZ_AMINO-OH-HYDROXYMETHYL-DIHYDROPTERIDINE | C | - | NoduleIZ_MtrunA17Chr2g0322821 or NoduleIZ_MtrunA17Chr7g0267691 or NoduleIZ_MtrunA17Chr7g0267661 or NoduleIZ_MtrunA17Chr7g0267651 | -
NoduleIZ_H2PTERIDINEPYROPHOSPHOKIN-RXN_C: 2-amino-4-hydroxy-6-hydroxymethyldihydropteridine diphosphokinase | NoduleIZ_ATP + NoduleIZ_AMINO-OH-HYDROXYMETHYL-DIHYDROPTERIDINE => NoduleIZ_PROTON + NoduleIZ_AMP + NoduleIZ_DIHYDROPTERIN-CH2OH-PP | C | - | - | -
NoduleIZ_H2PTERIDINEPYROPHOSPHOKIN-RXN_M: 2-amino-4-hydroxy-6-hydroxymethyldihydropteridine diphosphokinase | NoduleIZ_ATP + NoduleIZ_AMINO-OH-HYDROXYMETHYL-DIHYDROPTERIDINE => NoduleIZ_PROTON + NoduleIZ_AMP + NoduleIZ_DIHYDROPTERIN-CH2OH-PP | M | - | - | -
NoduleIII_GTP-CYCLOHYDRO-I-RXN_C: GTP cyclohydrolase I | NoduleIII_WATER + NoduleIII_GTP => NoduleIII_PROTON + NoduleIII_FORMATE + NoduleIII_DIHYDRONEOPTERIN-P3 | C | - | NoduleIII_MtrunA17Chr8g0341821 or NoduleIII_MtrunA17Chr7g0235071 or NoduleIII_MtrunA17Chr8g0339291 | -
NoduleIII_H2NEOPTERINP3PYROPHOSPHOHYDRO-RXN_C: H2NEOPTERINP3PYROPHOSPHOHYDRO-RXN | NoduleIII_WATER + NoduleIII_DIHYDRONEOPTERIN-P3 => NoduleIII_PROTON + NoduleIII_PPI + NoduleIII_DIHYDRONEOPTERIN-P | C | - | - | -
NoduleIII_DIHYDRONEOPTERIN-MONO-P-DEPHOS-RXN_C: DIHYDRONEOPTERIN-MONO-P-DEPHOS-RXN | NoduleIII_WATER + NoduleIII_DIHYDRONEOPTERIN-P => NoduleIII_Pi + NoduleIII_DIHYDRO-NEO-PTERIN | C | - | - | -
NoduleIII_H2NEOPTERINALDOL-RXN_C: dihydroneopterin aldolase | NoduleIII_DIHYDRO-NEO-PTERIN => NoduleIII_GLYCOLALDEHYDE + NoduleIII_AMINO-OH-HYDROXYMETHYL-DIHYDROPTERIDINE | C | - | NoduleIII_MtrunA17Chr2g0322821 or NoduleIII_MtrunA17Chr7g0267691 or NoduleIII_MtrunA17Chr7g0267661 or NoduleIII_MtrunA17Chr7g0267651 | -
NoduleIII_H2PTERIDINEPYROPHOSPHOKIN-RXN_C: 2-amino-4-hydroxy-6-hydroxymethyldihydropteridine diphosphokinase | NoduleIII_ATP + NoduleIII_AMINO-OH-HYDROXYMETHYL-DIHYDROPTERIDINE => NoduleIII_PROTON + NoduleIII_AMP + NoduleIII_DIHYDROPTERIN-CH2OH-PP | C | - | - | -
NoduleIII_H2PTERIDINEPYROPHOSPHOKIN-RXN_M: 2-amino-4-hydroxy-6-hydroxymethyldihydropteridine diphosphokinase | NoduleIII_ATP + NoduleIII_AMINO-OH-HYDROXYMETHYL-DIHYDROPTERIDINE => NoduleIII_PROTON + NoduleIII_AMP + NoduleIII_DIHYDROPTERIN-CH2OH-PP | M | - | - | -